One subsystem of SRR9219980.asm1 (Gibbons-Lab/2021_microbiome_course_data), a genome-scale metabolic model of an organism or community that the file does not name: 7 reactions and 6 genes.
The model file names no subsystems; reactions are grouped by the subsystem or pathway that their identifiers have in BiGG, VMH, KEGG or MetaCyc, so a group may be only a fragment of its pathway.

- Crotonoyl-CoA + H+ + NADH => Butanoyl-CoA + NAD+ in the cytosol. Acyl-CoA dehydrogenase (butanoyl-CoA) (EC 1.3.1.44, 1.3.1.9, 1.3.99.2), encoded by k141_103_64 or k141_151_18 or k141_203_26. KEGG R01171; MetaNetX MNXR95305.
- H+ + Trans-Hex-2-enoyl-CoA + NADH <=> Hexanoyl-CoA (n-C6:0CoA) + NAD+ in the cytosol. Acyl-CoA dehydrogenase (hexanoyl-CoA) (EC 1.3.1.44), encoded by k141_103_64 or k141_151_18. MetaNetX MNXR95308.
- NAD+ + Octanoyl-CoA (n-C8:0CoA) <=> H+ + NADH + Trans-Oct-2-enoyl-CoA in the cytosol. Acyl-CoA dehydrogenase (octanoyl-CoA) (EC 1.3.99.3), encoded by k141_103_64 or k141_151_18. MetaNetX MNXR95310.
- ATP + CoA + Tetradecanoate (n-C14:0) => AMP + Diphosphate + Tetradecanoyl-CoA (n-C14:0CoA) in the cytosol. Fatty acid  CoA ligase  tetradecanoate, encoded by k141_258_50. MetaNetX MNXR99145.
- NAD+ + Tetradecanoyl-CoA (n-C14:0CoA) <=> H+ + NADH + Trans-Tetradec-2-enoyl-CoA in the cytosol. Acyl-CoA dehydrogenase (tetradecanoyl-CoA) (EC 1.3.99.3), encoded by k141_103_64 or k141_151_18. MetaNetX MNXR95315.
- (S)-3-Hydroxybutanoyl-CoA <=> (R)-3-Hydroxybutyryl-CoA in the cytosol. 3 hydroxyacyl CoA dehydratase  3 hydroxybutanoyl CoA, encoded by k141_35_2.
- (S)-3-Hydroxybutanoyl-CoA + 4 H+ => Crotonyl-CoA + H2O in the cytosol. HBCH, encoded by k141_203_25.

Genes: k141_103_64, k141_151_18, k141_203_26, k141_258_50, k141_35_2, k141_203_25

Subsystem: Fatty Acid Degradation